One subsystem of SR_RA_Cellulose (itsamit/BovineGut), a genome-scale metabolic model of an organism or community that the file does not name: 12 reactions and 8 genes.
The model file names no subsystems; reactions are grouped by the subsystem or pathway that their identifiers have in BiGG, VMH, KEGG or MetaCyc, so a group may be only a fragment of its pathway.

1. (S)-malate:NAD+ oxidoreductase, EC 1.1.1.299, 1.1.1.37
   L-Malate + NAD <-> NADH + Oxaloacetate + H+  (c0sr)
   Genes: fig|6666666.1104745.peg.1392 or fig|6666666.1104745.peg.1392

2. acetyl CoA oxaloacetate C acetyltransferase thioester hydrolysing, EC 2.3.3.1, 2.3.3.16, 2.3.3.3
   H2O + Acetyl-CoA + Oxaloacetate -> Citrate + CoA + H+  (c0sr)
   Genes: fig|6666666.1104745.peg.1400

3. Succinate:CoA ligase (ADP-forming), EC 6.2.1.5
   ATP + CoA + Succinate <-> Succinyl-CoA + ADP + Phosphate  (c0sr)
   Genes: (fig|6666666.1104745.peg.2142) and (fig|6666666.1104745.peg.2143)

4. Isocitrate:NADP+ oxidoreductase (decarboxylating), EC 1.1.1.42
   NADP + Isocitrate <-> NADPH + H+ + Oxalosuccinate  (c0ra)
   Genes: fig|6666666.1104744.peg.3369

5. oxalosuccinate carboxy lyase 2 oxoglutarate forming, EC 1.1.1.42, 4.1.1.-
   Oxalosuccinate + H+ -> 2-Oxoglutarate + CO2  (c0ra)
   Genes: fig|6666666.1104744.peg.3369

6. isocitrate hydro lyase cis aconitate forming, EC 4.2.1.3
   Isocitrate <-> cis-Aconitate + H2O  (c0ra)
   Genes: (fig|6666666.1104744.peg.3364) and unknown gene

7. citrate hydro lyase cis aconitate forming, EC 4.2.1.3, 4.2.1.4
   Citrate <-> H2O + cis-Aconitate  (c0ra)
   Genes: (fig|6666666.1104744.peg.3364) and unknown gene

8. Succinate:CoA ligase (ADP-forming), EC 6.2.1.5
   ATP + CoA + Succinate <-> ADP + Phosphate + Succinyl-CoA  (c0ra)

9. Succinate:ubiquinone oxidoreductase, EC 1.3.5.1
   Succinate + Q <-> Fumarate + QH2  (c0ra)

10. (S)-malate hydro-lyase (fumarate-forming), EC 4.2.1.2
   L-Malate <-> H2O + Fumarate  (c0ra)

11. (S)-malate:NAD+ oxidoreductase, EC 1.1.1.299, 1.1.1.37
   NAD + L-Malate <-> NADH + Oxaloacetate + H+  (c0ra)

12. acetyl CoA oxaloacetate C acetyltransferase thioester hydrolysing, EC 2.3.3.1, 2.3.3.16, 2.3.3.3
   H2O + Acetyl-CoA + Oxaloacetate -> CoA + H+ + Citrate  (c0ra)
   Genes: fig|6666666.1104744.peg.595 or fig|6666666.1104744.peg.2266

Genes: fig|6666666.1104745.peg.1392, fig|6666666.1104745.peg.2142, fig|6666666.1104745.peg.2143, fig|6666666.1104745.peg.1400, fig|6666666.1104744.peg.3369, fig|6666666.1104744.peg.3364, fig|6666666.1104744.peg.595, fig|6666666.1104744.peg.2266

Subsystem: Citrate cycle (TCA cycle)